KBase model GCF_001278075.1: Pentose phosphate pathway
Organism: Streptomyces pristinaespiralis
17 reactions and 30 genes.
The model file names no subsystems; reactions are grouped by the subsystem or pathway that their identifiers have in BiGG, VMH, KEGG or MetaCyc, so a group may be only a fragment of its pathway.

- ATP + D-Ribose <=> ADP + H+ + ribose-5-phosphate in the cytosol. ATP:D-ribose 5-phosphotransferase (EC 2.7.1.15), encoded by SPRI_RS27205 and SPRI_RS27605 and SPRI_RS09150.
- ribose-5-phosphate <=> D-Ribulose5-phosphate in the cytosol. D-ribose-5-phosphate aldose-ketose-isomerase (EC 5.3.1.6), encoded by SPRI_RS24245.
- D-Ribulose5-phosphate <=> D-Xylulose5-phosphate in the cytosol. D-Ribulose-5-phosphate 3-epimerase (EC 5.1.3.1), encoded by SPRI_RS30315.
- Phosphate + D-Xylulose5-phosphate => H2O + Glyceraldehyde3-phosphate + Acetylphosphate in the cytosol. D-Xylulose 5-phosphate D-glyceraldehyde-3-phosphate-lyase (adding phosphate; acetyl-phosphate-forming) (EC 4.1.2.22, 4.1.2.9), encoded by SPRI_RS32920.
- 2-Keto-3-deoxy-6-phosphogluconate <=> Pyruvate + Glyceraldehyde3-phosphate in the cytosol. 2-dehydro-3-deoxy-D-gluconate-6-phosphate D-glyceraldehyde-3-phosphate-lyase (EC 4.1.2.-, 4.1.2.14), encoded by SPRI_RS25890.
- Glyceraldehyde3-phosphate + Sedoheptulose7-phosphate <=> D-fructose-6-phosphate + D-Erythrose4-phosphate in the cytosol. sedoheptulose-7-phosphate:D-glyceraldehyde-3-phosphate glyceronetransferase (EC 2.2.1.2), encoded by SPRI_RS27810.
- deoxyribose-5-phosphate <=> Acetaldehyde + Glyceraldehyde3-phosphate in the cytosol. 2-deoxy-D-ribose-5-phosphate acetaldehyde-lyase (D-glyceraldehyde-3-phosphate-forming) (EC 4.1.2.4), encoded by SPRI_RS14525.
- Glyceraldehyde3-phosphate + Sedoheptulose7-phosphate <=> ribose-5-phosphate + D-Xylulose5-phosphate in the cytosol. Sedoheptulose-7-phosphate:D-glyceraldehyde-3-phosphate glycolaldehyde transferase (EC 2.2.1.1), encoded by (SPRI_RS34275 and SPRI_RS27815) or (SPRI_RS17925 and SPRI_RS04595) or (SPRI_RS17930 and SPRI_RS04590).
- ATP + ribose-5-phosphate <=> AMP + H+ + PRPP in the cytosol. ATP:D-ribose-5-phosphate diphosphotransferase (EC 2.7.6.1), encoded by SPRI_RS21865.
- ADP + H+ + deoxyribose-5-phosphate <=> ATP + Thyminose in the cytosol. Deoxyribokinase (EC 2.7.1.15), encoded by SPRI_RS27205 and SPRI_RS27605 and SPRI_RS09150.
- NADP + beta-D-Glucose 6-phosphate <=> NADPH + H+ + 6-phospho-D-glucono-1-5-lactone in the cytosol. beta-D-Glucose-6-phosphate:NADP+ 1-oxoreductase (EC 1.1.1.49), encoded by SPRI_RS33020 and SPRI_RS01025 and SPRI_RS35395 and SPRI_RS27805.
- H2O + 6-phospho-D-glucono-1-5-lactone => H+ + 6-Phospho-D-gluconate in the cytosol. 6-Phospho-D-glucono-1,5-lactone lactonohydrolase (EC 3.1.1.31), encoded by SPRI_RS27795.
- NADP + 6-Phospho-D-gluconate => NADPH + CO2 + D-Ribulose5-phosphate in the cytosol. 6-Phospho-D-gluconate:NADP+ 2-oxidoreductase (decarboxylating) (EC 1.1.1.351, 1.1.1.44), encoded by SPRI_RS03870 and SPRI_RS18635.
- ATP + GLCN <=> ADP + H+ + 6-Phospho-D-gluconate in the cytosol. ATP:D-Gluconate 6-phosphotransferase (EC 2.7.1.12), encoded by SPRI_RS29140 and SPRI_RS35400 and SPRI_RS01020.
- H2O + Gluconolactone => H+ + GLCN in the cytosol. D-Glucono-1,5-lactone lactonohydrolase (EC 3.1.1.17), encoded by SPRI_RS31045 and SPRI_RS33660.
- GLCN => H2O + 2-keto-3-deoxygluconate in the cytosol. D-gluconate hydro-lyase (2-dehydro-3-deoxy-D-gluconate-forming) (EC 4.2.1.140, 4.2.1.39), encoded by SPRI_RS32765.
- ATP + 2-keto-3-deoxygluconate <=> ADP + H+ + 2-Keto-3-deoxy-6-phosphogluconate in the cytosol. ATP:2-dehydro-3-deoxy-D-gluconate 6-phosphotransferase (EC 2.7.1.178, 2.7.1.45), encoded by SPRI_RS14075.